Histidine Metabolism in Escherichia coli str. K-12 substr. MG1655
Subsystem of Ec_iAF1260 (SophiaSantos/biomass_pertubation), a genome-scale metabolic model of Escherichia coli str. K-12 substr. MG1655. It holds 10 reactions and 9 genes.

reaction | equation | compartment | EC | gene rule | PMID
PRPPS: phosphoribosylpyrophosphate synthetase | ATP + alpha D Ribose 5 phosphate ⇌ AMP + H + 5 Phospho alpha D ribose 1 diphosphate | cytosol | 2.7.6.1 | prs [b1207] | -
ATPPRT: ATP phosphoribosyltransferase | ATP + 5 Phospho alpha D ribose 1 diphosphate → 1 5 Phosphoribosyl ATP + Diphosphate | cytosol | 2.4.2.17 | hisG [b2019] | -
PRATPP: phosphoribosyl ATP pyrophosphatase | 1 5 Phosphoribosyl ATP + H2O → 1 5 Phosphoribosyl AMP + H + Diphosphate | cytosol | 3.6.1.31 | hisI [b2026] | -
PRAMPC: phosphoribosyl AMP cyclohydrolase | 1 5 Phosphoribosyl AMP + H2O → 1 5 Phosphoribosyl 5 5 phosphoribosylamino methylideneaminoimidazole 4 carboxamide | cytosol | 3.5.4.19 | hisI [b2026] | -
PRMICI: 1 5 phosphoribosyl 5 5 phosphoribosylamino methylideneamino imidazole 4 carboxamide isomerase | 1 5 Phosphoribosyl 5 5 phosphoribosylamino methylideneaminoimidazole 4 carboxamide ⇌ 5 5 phospho 1 deoxyribulos 1 ylamino methylideneamino 1 5 phosphoribosyl imidazole 4 carboxamide | cytosol | 5.3.1.16 | hisA [b2024] | -
IG3PS: Imidazole glycerol 3 phosphate synthase | L Glutamine + 5 5 phospho 1 deoxyribulos 1 ylamino methylideneamino 1 5 phosphoribosyl imidazole 4 carboxamide → H + 5 Amino 1 5 Phospho D ribosyl imidazole 4 carboxamide + D erythro 1 Imidazol 4 yl glycerol 3 phosphate + L Glutamate | cytosol | 2.4.2.-, 4.1.3.-, 4.3.2. | hisH [b2023] and hisF [b2025] | -
IGPDH: imidazoleglycerol phosphate dehydratase | D erythro 1 Imidazol 4 yl glycerol 3 phosphate → H2O + 3 Imidazol 4 yl 2 oxopropyl phosphate | cytosol | 4.2.1.19 | hisB [b2022] | -
HSTPT: histidinol phosphate transaminase | L Glutamate + 3 Imidazol 4 yl 2 oxopropyl phosphate → L Histidinol phosphate + 2 Oxoglutarate | cytosol | 2.6.1.9 | hisC [b2021] | -
HISTP: histidinol phosphatase | L Histidinol phosphate + H2O → Phosphate + L Histidinol | cytosol | 3.1.3.15 | hisB [b2022] | -
HISTD: histidinol dehydrogenase | 2 Nicotinamide adenine dinucleotide + L Histidinol + H2O → 3 H + 2 Nicotinamide adenine dinucleotide reduced + L Histidine | cytosol | 1.1.1.23 | hisD [b2020] | -

Genes: hisI, hisH, hisF, hisB, hisD, prs, hisC, hisA, hisG